Terpenoid backbone biosynthesis in Methanosarcina mazei (strain ATCC BAA-159 / DSM 3647 / Goe1 / Go1 / JCM 11833 / OCM 88)
Subsystem of Path2Models BMID000000140453, a genome-scale metabolic model of Methanosarcina mazei (strain ATCC BAA-159 / DSM 3647 / Goe1 / Go1 / JCM 11833 / OCM 88). It holds 13 reactions and 23 genes.
The model assigns no subsystems; reactions are grouped by the KEGG pathway of their KEGG reaction, so a group may be only a fragment of its pathway. Arrows are two-way because the pipeline did not curate directions.

- H(+) + CoA + (3S)-3-hydroxy-3-methylglutaryl-CoA(5-) <-> acetoacetyl-CoA(4-) + H2O + acetyl-CoA(4-) in the intracellular. acetyl-CoA:acetoacetyl-CoA C-acetyltransferase (thioester-hydrolysing, carboxymethyl-forming) (EC 2.3.3.10, 4.1.3.5), encoded by MM_RS04550. KEGG R01978.
- CoA + acetoacetyl-CoA(4-) <-> 2 acetyl-CoA(4-) in the intracellular. Acetyl-CoA:acetyl-CoA C-acetyltransferase (EC 2.3.1.16, 2.3.1.9), encoded by MM_RS04545. KEGG R00238.
- H(+) + (R)-5-phosphonatomevalonate(3-) + ADP <-> ATP + (R)-mevalonate in the intracellular. ATP:(R)-mevalonate 5-phosphotransferase (EC 2.7.1.36), encoded by MM_RS09140 or MetaCyc_GCK2_1806_MONOMER. KEGG R02245.
- 2 H(+) + (3S)-3-hydroxy-3-methylglutaryl-CoA(5-) + 2 NADPH <-> CoA + (R)-mevalonate + 2 NADP(+) in the intracellular. (R)-Mevalonate:NADP+ oxidoreductase (CoA acylating) (EC 1.1.1.34), encoded by hmgA or MetaCyc_GCK2_349_MONOMER. KEGG R02082.
- 2 H(+) + 2 NADH(2-) + (3S)-3-hydroxy-3-methylglutaryl-CoA(5-) <-> CoA + (R)-mevalonate + 2 NAD(+) in the intracellular. (R)-Mevalonate:NAD+ oxidoreductase (CoA-acetylating) (EC 1.1.1.88), encoded by hmgA. KEGG R02081.
- H(+) + Geranylgeranyl diphosphate + 3 NADPH <-> 3 NADP(+) + Phytyl diphosphate in the intracellular. geranylgeranyl reductase (EC 1.3.1.83), encoded by MetaCyc_GCK2_1897_MONOMER or MetaCyc_GCK2_2557_MONOMER. KEGG R02063.
- Dimethylallyl diphosphate <-> Isopentenyl diphosphate in the intracellular. Isopentenyl-diphosphate delta3-delta2-isomerase (EC 5.3.3.2), encoded by fni or MetaCyc_GCK2_1808_MONOMER. KEGG R01123.
- Dimethylallyl diphosphate + Isopentenyl diphosphate <-> Geranyl diphosphate + diphosphate(3-) in the intracellular. GPPSYN-RXN (EC 2.5.1.1, 2.5.1.10, 2.5.1.29), encoded by MM_RS09160 or MetaCyc_GCK2_924_MONOMER or MetaCyc_GCK2_1992_MONOMER or MetaCyc_GCK2_2129_MONOMER. KEGG R01658.
- Geranyl diphosphate + Isopentenyl diphosphate <-> diphosphate(3-) + Farnesyl diphosphate in the intracellular. Geranyl-diphosphate:isopentenyl-diphosphate geranyltrans-transferase (EC 2.5.1.1, 2.5.1.10, 2.5.1.29), encoded by MM_RS09160 or MetaCyc_GCK2_924_MONOMER or MetaCyc_GCK2_1992_MONOMER or MetaCyc_GCK2_2129_MONOMER or MetaCyc_GCK2_1811_MONOMER. KEGG R02003.
- Farnesyl diphosphate + 8 Isopentenyl diphosphate <-> 8 diphosphate(3-) + Undecaprenyl diphosphate in the intracellular. (2E,6E)-farnesyl-diphosphate:isopentenyl-diphosphate cistransferase (adding 8 isopentenyl units) (EC 2.5.1.31), encoded by MM_0014 or MM_RS05650 or MetaCyc_GCK2_14_MONOMER or MetaCyc_GCK2_634_MONOMER or MetaCyc_GCK2_1113_MONOMER. KEGG R06447.
- Farnesyl diphosphate + Isopentenyl diphosphate <-> diphosphate(3-) + Geranylgeranyl diphosphate in the intracellular. trans,trans-Farnesyl-diphosphate:isopentenyl-diphosphate farnesyltranstransferase (EC 2.5.1.29), encoded by MM_RS09160 or MetaCyc_GCK2_810_MONOMER. KEGG R02061.
- H(+) + Geranylgeranyl diphosphate + 7 Isopentenyl diphosphate <-> 7 diphosphate(3-) + tritrans,heptacis-undecaprenyl diphosphate in the intracellular. geranylgeranyl-diphosphate:isopentenyl-diphosphate cistransferase (adding 7 isopentenyl units) (EC 2.5.1.89), encoded by uppS. KEGG R09730.
- Farnesyl diphosphate + 5 Isopentenyl diphosphate <-> 5 diphosphate(3-) + all-trans-Octaprenyl diphosphate in the intracellular. (2E,6E)-farnesyl-diphosphate:isopentenyl-diphosphate farnesyltranstransferase (adding 5 isopentenyl units) (EC 2.5.1.90), encoded by MM_RS04130. KEGG R09248.